One subsystem of AGORA 1.03 Paenibacillus daejeonensis DSM 15491, a genome-scale metabolic model of Paenibacillus daejeonensis DSM 15491: 3 reactions and 4 genes.

1. Glucosyltransferase IV, reversible
   phosphate + Sucrose <=> D-Fructose + D-Glucose 1-phosphate  (cytosol)
   Genes: g.29647.CDS.3311 or g.29647.CDS.2674

2. 3-deoxy-manno-octulosonate cytidylyltransferase, EC 2.7.7.38
   CTP + 3-Deoxy-D-manno-2-octulosonate => CMP-3-deoxy-D-manno-octulosonate + Diphosphate  (cytosol)
   Genes: g.29647.CDS.5541

3. dTDP-4-dehydrorhamnose reductase, reversible
   dTDP-4-dehydro-6-deoxy-L-mannose(2-) + H+ + NADPH <=> dTDP-L-rhamnose + NADP+  (cytosol)
   Genes: g.29647.CDS.2101 or g.29647.CDS.2101

Subsystem: Lipopolysaccharide biosynthesis